One subsystem of AGORA 1.03 Bifidobacterium longum infantis 157F-NC, a genome-scale metabolic model of Bifidobacterium longum infantis 157F-NC: 5 reactions and 6 genes.

- D-Glutamate <-> L-glutamate(1-) in the cytosol. glutamate racemase (EC 5.1.1.3), encoded by 565040.3.peg.1440.
- ATP + L-glutamate(1-) + Ammonium -> ADP + L-glutamine + H+ + phosphate in the cytosol. Glutamine Synthetase (EC 6.3.1.2), encoded by 565040.3.peg.1378 or 565040.3.peg.576.
- 2 L-glutamate(1-) + NADP+ <-> 2-Oxoglutarate + L-glutamine + H+ + NADPH in the cytosol. L-Glutamate:NADP+ oxidoreductase (transaminating), encoded by 565040.3.peg.935 and 565040.3.peg.936.
- L-glutamate(1-) + H2O + NADP+ <-> 2-Oxoglutarate + H+ + NADPH + Ammonium in the cytosol. glutamate dehydrogenase (NADP) (EC 1.4.1.13, 1.4.1.3, 1.4.1.4), encoded by 565040.3.peg.10.
- 2-Oxoglutarate + L-glutamine + H+ + NADPH -> 2 L-glutamate(1-) + NADP+ in the cytosol. glutamate synthase (NADPH) (EC 1.4.1.13), encoded by 565040.3.peg.935 and 565040.3.peg.936.

Subsystem: Glutamate metabolism